lipid IVA biosynthesis (2,3-diamino-2,3-dideoxy-D-glucopyranose-containing) in Hyphomicrobium nitrativorans
Subsystem of Hyphomicrobium-nitrativorans (paromita98/RECONSTRUCTION-OF-GENOME-SCALE-METABOLIC-MODEL), a genome-scale metabolic model of Hyphomicrobium nitrativorans. It holds 5 reactions and 3 genes.

- H2O + UDP-3-O-(beta-hydroxymyristoyl)-N-acetylglucosamine ⇌ Acetate + UDP-3-O-(beta-hydroxymyristoyl)-D-glucosamine in the cytosol. UDP-3-O-[(3R)-3-hydroxymyristoyl]-N-acetylglucosamine amidohydrolase (EC 3.5.1.108), encoded by NC_022997_1_3403543_3402665. KEGG R04587; MetaNetX MNXR105110.
- UDP-3-O-(beta-hydroxymyristoyl)-D-glucosamine + HMA → H+ + UDP-2,3-bis(3-hydroxytetradecanoyl)glucosamine + ACP in the cytosol. (3R)-3-hydroxymyristoyl-[acyl-carrier protein]:UDP-3-O-[(3R)-3-hydroxymyristoyl]-alpha-D-glucosamine N-acetyltransferase (EC 2.3.1.191), encoded by NC_022997_1_2858709_2859725. KEGG R04550; MetaNetX MNXR105007.
- H2O + UDP-2,3-bis(3-hydroxytetradecanoyl)glucosamine → 2 H+ + UMP + Lipid X in the cytosol. UDP-2,3-bis[(3R)-3-hydroxymyristoyl]-alpha-D-glucosamine 2,3-bis[(3R)-3-hydroxymyristoyl]-beta-D-glucosaminyl 1-phosphate phosphohydrolase (EC 3.6.1.54), no gene assigned. KEGG R04549; MetaNetX MNXR105170.
- UDP-2,3-bis(3-hydroxytetradecanoyl)glucosamine + Lipid X ⇌ UDP + Lipid A disaccharide in the cytosol. UDP-2,3-bis(3-hydroxytetradecanoyl)glucosamine:2,3-bis-(3-hydroxytetradecanoyl)-alpha-D-glucosaminyl-1-phosphate 2,3-bis(3-hydroxytetradecanoyl)-glucosaminyltransferase (EC 2.4.1.182), encoded by NC_022997_1_2338944_2337874. KEGG R04606; MetaNetX MNXR101119.
- ATP + Lipid A disaccharide → H+ + ADP + Lipid IV(A) in the cytosol. ATP:2,3,2',3'-tetrakis(3-hydroxytetradecanoyl)-D-glucosaminyl-beta-D-1,6-glucosaminyl-alpha-phosphate 4-O'-phosphotransferase (EC 2.7.1.130), no gene assigned. KEGG R04657; MetaNetX MNXR104762.